One subsystem of ViNE_precursor (diCenzo-GC/ViNE_Reconstruction), a genome-scale metabolic model of an organism or community that the file does not name: 38 reactions.

- Leave_WATER + Leave_CPDDLN-4 -> Leave_Pi + Leave_CPD66-46 in the C. phosphoinositide 5-phosphatase, no gene assigned.
- Leave_WATER + Leave_CPD66-46 -> Leave_Pi + Leave_CPD66-45 in the C. phosphatidylinositol-4-phosphate 4-phosphatase, no gene assigned.
- Leave_WATER + Leave_CPDDLN-4 -> Leave_Pi + Leave_CPDDLN-2 in the C. phosphatidylinositol-4,5-bisphosphate 4-phosphatase, no gene assigned.
- Leave_WATER + Leave_CPDDLN-2 -> Leave_Pi + Leave_CPD66-45 in the C. RXN-10962, no gene assigned.
- Root_WATER + Root_CPDDLN-4 -> Root_Pi + Root_CPD66-46 in the C. phosphoinositide 5-phosphatase, no gene assigned.
- Root_WATER + Root_CPD66-46 -> Root_Pi + Root_CPD66-45 in the C. phosphatidylinositol-4-phosphate 4-phosphatase, no gene assigned.
- Root_WATER + Root_CPDDLN-4 -> Root_Pi + Root_CPDDLN-2 in the C. phosphatidylinositol-4,5-bisphosphate 4-phosphatase, no gene assigned.
- Root_WATER + Root_CPDDLN-2 -> Root_Pi + Root_CPD66-45 in the C. RXN-10962, no gene assigned.
- NoduleI_WATER + NoduleI_CPDDLN-3 -> NoduleI_Pi + NoduleI_CPDDLN-4 in the C. phosphatidylinositol-3,4,5-trisphosphate 3-phosphatase, no gene assigned.
- NoduleI_WATER + NoduleI_CPDDLN-4 -> NoduleI_Pi + NoduleI_CPD66-46 in the C. phosphoinositide 5-phosphatase, no gene assigned.
- NoduleI_WATER + NoduleI_CPD66-46 -> NoduleI_Pi + NoduleI_CPD66-45 in the C. phosphatidylinositol-4-phosphate 4-phosphatase, no gene assigned.
- NoduleI_WATER + NoduleI_CPDDLN-4 -> NoduleI_Pi + NoduleI_CPDDLN-2 in the C. phosphatidylinositol-4,5-bisphosphate 4-phosphatase, no gene assigned.
- NoduleI_WATER + NoduleI_CPDDLN-2 -> NoduleI_Pi + NoduleI_CPD66-45 in the C. RXN-10962, no gene assigned.
- NoduleI_WATER + NoduleI_CPDDLN-1 -> NoduleI_Pi + NoduleI_CPD66-46 in the C. RXN-10947, no gene assigned.
- NoduleIId_WATER + NoduleIId_CPDDLN-3 -> NoduleIId_Pi + NoduleIId_CPDDLN-4 in the C. phosphatidylinositol-3,4,5-trisphosphate 3-phosphatase, no gene assigned.
- NoduleIId_WATER + NoduleIId_CPDDLN-4 -> NoduleIId_Pi + NoduleIId_CPD66-46 in the C. phosphoinositide 5-phosphatase, no gene assigned.
- NoduleIId_WATER + NoduleIId_CPD66-46 -> NoduleIId_Pi + NoduleIId_CPD66-45 in the C. phosphatidylinositol-4-phosphate 4-phosphatase, no gene assigned.
- NoduleIId_WATER + NoduleIId_CPDDLN-4 -> NoduleIId_Pi + NoduleIId_CPDDLN-2 in the C. phosphatidylinositol-4,5-bisphosphate 4-phosphatase, no gene assigned.
- NoduleIId_WATER + NoduleIId_CPDDLN-2 -> NoduleIId_Pi + NoduleIId_CPD66-45 in the C. RXN-10962, no gene assigned.
- NoduleIId_WATER + NoduleIId_CPDDLN-1 -> NoduleIId_Pi + NoduleIId_CPD66-46 in the C. RXN-10947, no gene assigned.
- NoduleIIp_WATER + NoduleIIp_CPDDLN-3 -> NoduleIIp_Pi + NoduleIIp_CPDDLN-4 in the C. phosphatidylinositol-3,4,5-trisphosphate 3-phosphatase, no gene assigned.
- NoduleIIp_WATER + NoduleIIp_CPDDLN-4 -> NoduleIIp_Pi + NoduleIIp_CPD66-46 in the C. phosphoinositide 5-phosphatase, no gene assigned.
- NoduleIIp_WATER + NoduleIIp_CPD66-46 -> NoduleIIp_Pi + NoduleIIp_CPD66-45 in the C. phosphatidylinositol-4-phosphate 4-phosphatase, no gene assigned.
- NoduleIIp_WATER + NoduleIIp_CPDDLN-4 -> NoduleIIp_Pi + NoduleIIp_CPDDLN-2 in the C. phosphatidylinositol-4,5-bisphosphate 4-phosphatase, no gene assigned.
- NoduleIIp_WATER + NoduleIIp_CPDDLN-2 -> NoduleIIp_Pi + NoduleIIp_CPD66-45 in the C. RXN-10962, no gene assigned.
- NoduleIIp_WATER + NoduleIIp_CPDDLN-1 -> NoduleIIp_Pi + NoduleIIp_CPD66-46 in the C. RXN-10947, no gene assigned.
- NoduleIZ_WATER + NoduleIZ_CPDDLN-3 -> NoduleIZ_Pi + NoduleIZ_CPDDLN-4 in the C. phosphatidylinositol-3,4,5-trisphosphate 3-phosphatase, no gene assigned.
- NoduleIZ_WATER + NoduleIZ_CPDDLN-4 -> NoduleIZ_Pi + NoduleIZ_CPD66-46 in the C. phosphoinositide 5-phosphatase, no gene assigned.
- NoduleIZ_WATER + NoduleIZ_CPD66-46 -> NoduleIZ_Pi + NoduleIZ_CPD66-45 in the C. phosphatidylinositol-4-phosphate 4-phosphatase, no gene assigned.
- NoduleIZ_WATER + NoduleIZ_CPDDLN-4 -> NoduleIZ_Pi + NoduleIZ_CPDDLN-2 in the C. phosphatidylinositol-4,5-bisphosphate 4-phosphatase, no gene assigned.
- NoduleIZ_WATER + NoduleIZ_CPDDLN-2 -> NoduleIZ_Pi + NoduleIZ_CPD66-45 in the C. RXN-10962, no gene assigned.
- NoduleIZ_WATER + NoduleIZ_CPDDLN-1 -> NoduleIZ_Pi + NoduleIZ_CPD66-46 in the C. RXN-10947, no gene assigned.
- NoduleIII_WATER + NoduleIII_CPDDLN-3 -> NoduleIII_Pi + NoduleIII_CPDDLN-4 in the C. phosphatidylinositol-3,4,5-trisphosphate 3-phosphatase, no gene assigned.
- NoduleIII_WATER + NoduleIII_CPDDLN-4 -> NoduleIII_Pi + NoduleIII_CPD66-46 in the C. phosphoinositide 5-phosphatase, no gene assigned.
- NoduleIII_WATER + NoduleIII_CPD66-46 -> NoduleIII_Pi + NoduleIII_CPD66-45 in the C. phosphatidylinositol-4-phosphate 4-phosphatase, no gene assigned.
- NoduleIII_WATER + NoduleIII_CPDDLN-4 -> NoduleIII_Pi + NoduleIII_CPDDLN-2 in the C. phosphatidylinositol-4,5-bisphosphate 4-phosphatase, no gene assigned.
- NoduleIII_WATER + NoduleIII_CPDDLN-2 -> NoduleIII_Pi + NoduleIII_CPD66-45 in the C. RXN-10962, no gene assigned.
- NoduleIII_WATER + NoduleIII_CPDDLN-1 -> NoduleIII_Pi + NoduleIII_CPD66-46 in the C. RXN-10947, no gene assigned.

Subsystem: 3-phosphoinositide degradation